One subsystem of NT5014 (franciscozorrilla/melanie_screen_GEMs), a genome-scale metabolic model of an organism or community that the file does not name: 8 reactions and 5 genes.
The model file names no subsystems; reactions are grouped by the subsystem or pathway that their identifiers have in BiGG, VMH, KEGG or MetaCyc, so a group may be only a fragment of its pathway.

1. GLYCL 2, EC 2.1.2.10
   CO2 + 5,10-Methylenetetrahydrofolate + NADH + Ammonium => Glycine + NAD+ + 5,6,7,8-Tetrahydrofolate  (cytosol)
   Genes: NZ_DS499581_1_43

2. NADH:flavorubredoxin oxidoreductase, EC 1.7.1.14
   H+ + NADH + 2 Nitric oxide => H2O + Nitrous oxide + NAD+  (cytosol)
   Genes: NZ_DS499580_1_381

3. Nitrous oxide reductase (nadh), EC 1.7.99.6
   H+ + Nitrous oxide + NADH => H2O + NAD+ + Nitrogen  (cytosol)

4. Nitrogenase
   16 ATP + 16 H2O + 4 Ferredoxin (reduced form 4:2) + Nitrogen => 16 ADP + 6 H+ + H2 + 2 Ammonium + 16 Phosphate + 4 Ferredoxin (oxidized form 4:2)  (cytosol)
   Genes: NZ_DS499577_1_1061

5. Nitric oxide reductase (rubredoxin)
   2 H+ + 2 Nitric oxide + 2 Rubredoxin reduced => H2O + Nitrous oxide + 2 Rubredoxin oxidized  (cytosol)
   Genes: (NZ_DS499577_1_789 and NZ_DS499580_1_381) or (NZ_DS499579_1_226 and NZ_DS499580_1_381)

6. Nitrate reductase (Menaquinol-8) (periplasm), EC 1.7.99.4
   Menaquinol 8 [cytosol] + Nitrate [periplasm] => Menaquinone 8 [cytosol] + H2O [periplasm] + Nitrite [periplasm]

7. Nitrite Reductase (Ubiquinole-8, periplasm)
   3 Ubiquinol-8 [cytosol] + 2 H+ [periplasm] + Nitrite [periplasm] => 3 Ubiquinone-8 [cytosol] + 2 H2O [periplasm] + Ammonium [periplasm]

8. Nitrite Reductase (Menaquinole-8, periplasm)
   3 Menaquinol 8 [cytosol] + 2 H+ [periplasm] + Nitrite [periplasm] => 3 Menaquinone 8 [cytosol] + 2 H2O [periplasm] + Ammonium [periplasm]

Subsystem: Nitrogen metabolism